One subsystem of 1622075.0 (lanl/friendlyNets), a genome-scale metabolic model of Olsenella massiliensis: 14 reactions and 17 genes.
The model file names no subsystems; reactions are grouped by the subsystem or pathway that their identifiers have in BiGG, VMH, KEGG or MetaCyc, so a group may be only a fragment of its pathway.

reaction | equation | compartment | EC | gene rule | PMID
ATP:oxaloacetate carboxy-lyase (transphosphorylating;phosphoenolpyruvate-forming) | Oxaloacetate + ATP → CO2 + Phosphoenolpyruvate + ADP | cytosol | 4.1.1.49 | WP_058270280.1 | -
2-phospho-D-glycerate hydro-lyase (phosphoenolpyruvate-forming) | 2-Phospho-D-glycerate ⇌ H2O + Phosphoenolpyruvate | cytosol | 4.2.1.11 | WP_058270057.1 | -
Salicin 6-phosphate glucohydrolase | H2O + Salicin-6P → beta-D-Glucose 6-phosphate + Saligenin | cytosol | 3.2.1.86 | WP_058270346.1 | -
beta-D-Glucose 6-phosphate ketol-isomerase | beta-D-Glucose 6-phosphate ⇌ D-fructose-6-phosphate | cytosol | 5.3.1.9 | WP_058270859.1 | -
D-Glyceraldehyde-3-phosphate:NAD+ oxidoreductase(phosphorylating) | Glyceraldehyde3-phosphate + NAD + Phosphate ⇌ 1,3-Bisphospho-D-glycerate + NADH + H+ | cytosol | 1.2.1.12, 1.2.1.59 | WP_058269884.1 | -
ATP:3-phospho-D-glycerate 1-phosphotransferase | ATP + 3-Phosphoglycerate ⇌ ADP + 1,3-Bisphospho-D-glycerate | cytosol | 2.7.2.3 | WP_058269883.1 | -
(S)-Lactate:NAD+ oxidoreductase | NAD + L-Lactate ⇌ NADH + Pyruvate + H+ | cytosol | 1.1.1.27 | WP_058270793.1 | -
ATP:pyruvate 2-O-phosphotransferase | ATP + Pyruvate → ADP + Phosphoenolpyruvate + H+ | cytosol | 2.7.1.40 | WP_058271179.1 | -
pyruvate:thiamin diphosphate acetaldehydetransferase (decarboxylating) | TPP + Pyruvate + H+ → 2-Hydroxyethyl-ThPP + CO2 | cytosol | 1.2.4.1, 2.2.1.6, 4.1.1.1 | WP_058270649.1 and (WP_058271236.1 or WP_058270648.1) | -
D-glyceraldehyde-3-phosphate aldose-ketose-isomerase | Glyceraldehyde3-phosphate ⇌ Glycerone-phosphate | cytosol | 5.3.1.1 | WP_058269882.1 | -
Arbutin 6-phosphate glucohydrolase | H2O + Arbutin-6P → Quinol + beta-D-Glucose 6-phosphate | cytosol | 3.2.1.86 | WP_058270346.1 | -
2-Phospho-D-glycerate 2,3-phosphomutase | 2-Phospho-D-glycerate ⇌ 3-Phosphoglycerate | cytosol | 5.4.2.1, 5.4.2.11, 5.4.2.12 | WP_197407482.1 | -
Ethanol:NAD+ oxidoreductase | Ethanol + NAD ⇌ NADH + H+ + Acetaldehyde | cytosol | 1.1.1.1, 1.1.1.71 | WP_058271048.1 or WP_058271013.1 | -
D-glucose 1-epimerase | D-Glucose ⇌ beta-D-Glucose | cytosol | 5.1.3.3 | WP_058270262.1 or WP_058270644.1 | -

Genes: WP_058270280.1, WP_058271179.1, WP_058270346.1, WP_058269884.1, WP_058270859.1, WP_058270793.1, WP_058269882.1, WP_058269883.1, WP_197407482.1, WP_058271048.1, WP_058271013.1, WP_058270649.1, WP_058271236.1, WP_058270648.1, WP_058270057.1, WP_058270262.1, WP_058270644.1

Subsystem: Glycolysis / Gluconeogenesis